A KEGG organism pathway
Organism: Chlamydia trachomatis A/HAR-13 (Prokaryotes > Bacteria > Chlamydiota > Chlamydia)
The steps and any description are KEGG's general ones. This genome's genes are matched to them by orthology.

Reactions
4-Methyl-2-oxopentanoate + Thiamin diphosphate => 3-Methyl-1-hydroxybutyl-ThPP. 4-Methyl-2-oxopentanoate + Thiamin diphosphate <=> 3-Methyl-1-hydroxybutyl-ThPP + CO2 (R07601, EC 1.2.4.4). Catalysed by 2-oxoisovalerate dehydrogenase E1 component: pdhA_2 (CTA_0369).
3-Methyl-1-hydroxybutyl-ThPP + Enzyme N6-(lipoyl)lysine <=> [Dihydrolipoyllysine-residue (2-methylpropanoyl)transferase] S-(3-methylbutanoyl)dihydrolipoyllysine + Thiamin diphosphate (R07602, EC 1.2.4.4). Catalysed by 2-oxoisovalerate dehydrogenase E1 component: pdhA_2.
Enzyme N6-(dihydrolipoyl)lysine => Enzyme N6-(lipoyl)lysine. Enzyme N6-(dihydrolipoyl)lysine + NAD+ <=> Enzyme N6-(lipoyl)lysine + NADH + H+ (R07618, EC 1.8.1.4). Catalysed by dihydrolipoyl dehydrogenase: lpdA (CTA_0607).
L-Leucine <=> 4-Methyl-2-oxopentanoate. L-Leucine + H2O + NAD+ <=> 4-Methyl-2-oxopentanoate + Ammonia + NADH + H+ (R01088, EC 1.4.1.9). Catalysed by leucine dehydrogenase: ldh (CTA_0843).
3-Methyl-2-oxobutanoic acid + Thiamin diphosphate => 2-Methyl-1-hydroxypropyl-ThPP. 3-Methyl-2-oxobutanoic acid + Thiamin diphosphate <=> 2-Methyl-1-hydroxypropyl-ThPP + CO2 (R07599, EC 1.2.4.4). Catalysed by 2-oxoisovalerate dehydrogenase E1 component: pdhA_2.
2-Methyl-1-hydroxypropyl-ThPP + Enzyme N6-(lipoyl)lysine <=> [Dihydrolipoyllysine-residue (2-methylpropanoyl)transferase] S-(2-methylpropanoyl)dihydrolipoyllysine + Thiamin diphosphate (R07600, EC 1.2.4.4). Catalysed by 2-oxoisovalerate dehydrogenase E1 component: pdhA_2.
(S)-3-Methyl-2-oxopentanoic acid + Thiamin diphosphate => 2-Methyl-1-hydroxybutyl-ThPP. (S)-3-Methyl-2-oxopentanoic acid + Thiamin diphosphate <=> 2-Methyl-1-hydroxybutyl-ThPP + CO2 (R07603, EC 1.2.4.4). Catalysed by 2-oxoisovalerate dehydrogenase E1 component: pdhA_2.
Enzyme N6-(lipoyl)lysine + 2-Methyl-1-hydroxybutyl-ThPP => [Dihydrolipoyllysine-residue (2-methylpropanoyl)transferase] S-(2-methylbutanoyl)dihydrolipoyllysine + Thiamin diphosphate. 2-Methyl-1-hydroxybutyl-ThPP + Enzyme N6-(lipoyl)lysine <=> [Dihydrolipoyllysine-residue (2-methylpropanoyl)transferase] S-(2-methylbutanoyl)dihydrolipoyllysine + Thiamin diphosphate (R07604, EC 1.2.4.4). Catalysed by 2-oxoisovalerate dehydrogenase E1 component: pdhA_2.
L-Valine <=> 3-Methyl-2-oxobutanoic acid. L-Valine + H2O + NAD+ <=> 3-Methyl-2-oxobutanoic acid + Ammonia + NADH + H+ (R01434, EC 1.4.1.9). Catalysed by leucine dehydrogenase: ldh.

The pathway described above: Valine, leucine and isoleucine degradation - Chlamydia trachomatis A/HAR-13
KEGG pathway cta00280
Class: Metabolism > Amino acid metabolism
